One subsystem of ecModel (SysBioChalmers/EnzymeConstrained_humanModels), a genome-scale metabolic model of Homo sapiens: 302 reactions and 46 genes (part 2 of 2).
The model file names no subsystems; reactions are grouped by the subsystem or pathway that their identifiers have in BiGG, VMH, KEGG or MetaCyc, so a group may be only a fragment of its pathway.

reaction | equation | compartment | EC | gene rule | PMID
efflux of 3-S-hydroxy-pravastatin-tetranor into bile | ATP [cytosol] + H2O [cytosol] + 3'-S-hydroxy-pravastatin-tetranor [cytosol] -> ADP [cytosol] + H+ [cytosol] + Pi [cytosol] + 3'-S-hydroxy-pravastatin-tetranor [extracellular] | several | - | ABCC2 or ABCB11 or ABCG2 | -
exit of 3-S-hydroxy-pravastatin-tetranor into hepatic vein (reversible) | 3'-S-hydroxy-pravastatin-tetranor [extracellular] -> 3'-S-hydroxy-pravastatin-tetranor [cytosol] | several | - | - | -
exit of 3-S-hydroxy-pravastatin-tetranor into hepatic vein | 3'-S-hydroxy-pravastatin-tetranor [cytosol] -> 3'-S-hydroxy-pravastatin-tetranor [extracellular] | several | - | - | -
efflux of 3-keto-5,6,-dihydroxy-pravastatin into bile | ATP [cytosol] + H2O [cytosol] + 3-keto-5,6,-dihydroxy-pravastatin [cytosol] -> ADP [cytosol] + H+ [cytosol] + Pi [cytosol] + 3-keto-5,6,-dihydroxy-pravastatin [extracellular] | several | - | ABCC2 or ABCB11 or ABCG2 | -
exit of 3-keto-5,6,-dihydroxy-pravastatin into hepatic vein (reversible) | 3-keto-5,6,-dihydroxy-pravastatin [extracellular] -> 3-keto-5,6,-dihydroxy-pravastatin [cytosol] | several | - | - | -
exit of 3-keto-5,6,-dihydroxy-pravastatin into hepatic vein | 3-keto-5,6,-dihydroxy-pravastatin [cytosol] -> 3-keto-5,6,-dihydroxy-pravastatin [extracellular] | several | - | - | -
efflux of 5,6-epoxy-3-alpha-iso-pravastatin into bile | ATP [cytosol] + H2O [cytosol] + 5,6-epoxy-3-alpha-iso-pravastatin [cytosol] -> ADP [cytosol] + H+ [cytosol] + Pi [cytosol] + 5,6-epoxy-3-alpha-iso-pravastatin [extracellular] | several | - | ABCC2 or ABCB11 or ABCG2 | -
exit of 5,6-epoxy-3-alpha-iso-pravastatin into hepatic vein (reversible) | 5,6-epoxy-3-alpha-iso-pravastatin [extracellular] -> 5,6-epoxy-3-alpha-iso-pravastatin [cytosol] | several | - | - | -
exit of 5,6-epoxy-3-alpha-iso-pravastatin into hepatic vein | 5,6-epoxy-3-alpha-iso-pravastatin [cytosol] -> 5,6-epoxy-3-alpha-iso-pravastatin [extracellular] | several | - | - | -
efflux of 7-hydroxy-3-alpha-iso-pravastatin into bile | ATP [cytosol] + H2O [cytosol] + 7-hydroxy-3-alpha-iso-pravastatin [cytosol] -> ADP [cytosol] + H+ [cytosol] + Pi [cytosol] + 7-hydroxy-3-alpha-iso-pravastatin [extracellular] | several | - | ABCC2 or ABCB11 or ABCG2 | -
exit of 7-hydroxy-3-alpha-iso-pravastatin into hepatic vein (reversible) | 7-hydroxy-3-alpha-iso-pravastatin [extracellular] -> 7-hydroxy-3-alpha-iso-pravastatin [cytosol] | several | - | - | -
exit of 7-hydroxy-3-alpha-iso-pravastatin into hepatic vein | 7-hydroxy-3-alpha-iso-pravastatin [cytosol] -> 7-hydroxy-3-alpha-iso-pravastatin [extracellular] | several | - | - | -
uptake of allopurinol by the enterocytes | H+ [extracellular] + allopurinol [extracellular] -> H+ [cytosol] + allopurinol [cytosol] | several | - | SLC28A3 | -
uptake of allopurinol by the hepatocytes (reversible) | allopurinol [cytosol] -> allopurinol [extracellular] | several | - | SLC22A7 | -
uptake of allopurinol by the enterocytes | Na+ [extracellular] + allopurinol [extracellular] -> Na+ [cytosol] + allopurinol [cytosol] | several | - | SLC28A2 or SLC28A1 or SLC28A3 | -
oxidation of allopurinol to oxypurinol in hepatocytes (arm) | H2O + O2 + allopurinol -> pmet_ALLOPOXDhep | cytosol | - | AOX1 or XDH | -
uptake of allopurinol by the hepatocytes | allopurinol [extracellular] -> allopurinol [cytosol] | several | - | SLC22A7 | -
efflux of acetaminophen-glutathione-conjugate from enterocytes into portal blood | ATP [cytosol] + H2O [cytosol] + acetaminophen-glutathione-conjugate [cytosol] -> ADP [cytosol] + H+ [cytosol] + Pi [cytosol] + acetaminophen-glutathione-conjugate [extracellular] | several | - | ABCC3 | -
uptake of acetaminophen-glutathione-conjugate by the hepatocytes | ATP [cytosol] + H2O [cytosol] + acetaminophen-glutathione-conjugate [extracellular] -> ADP [cytosol] + H+ [cytosol] + Pi [cytosol] + acetaminophen-glutathione-conjugate [cytosol] | several | - | ABCC3 | -
efflux of acetaminophen-glucuronide-conjugate from enterocytes into portal blood | ATP [cytosol] + H2O [cytosol] + Acetaminophen glucuronide [cytosol] -> ADP [cytosol] + H+ [cytosol] + Pi [cytosol] + Acetaminophen glucuronide [extracellular] | several | - | ABCC3 | -
uptake of acetaminophen-glucuronide-conjugate by the hepatocytes | ATP [cytosol] + H2O [cytosol] + Acetaminophen glucuronide [extracellular] -> ADP [cytosol] + H+ [cytosol] + Pi [cytosol] + Acetaminophen glucuronide [cytosol] | several | - | ABCC3 | -
uptake of acetaminophen by the hepatocytes | ATP [cytosol] + H2O [cytosol] + acetaminophen/paracetamol [extracellular] -> ADP [cytosol] + H+ [cytosol] + Pi [cytosol] + acetaminophen/paracetamol [cytosol] | several | - | ABCC3 | -
ACMPitr | acetaminophen/paracetamol [cytosol] -> acetaminophen/paracetamol [endoplasmic reticulum] | several | - | - | -
ACMPitr (reversible) | acetaminophen/paracetamol [endoplasmic reticulum] -> acetaminophen/paracetamol [cytosol] | several | - | - | -
efflux of acetaminophen by P-gp from the enterocytes into lumen (No1) | ATP [cytosol] + H2O [cytosol] + acetaminophen/paracetamol [cytosol] + 9.4162e-05 prot_P08183 [extracellular] -> ADP [cytosol] + H+ [cytosol] + Pi [cytosol] + acetaminophen/paracetamol [extracellular] | several | - | ABCB1 | -
sulphation of acetaminophen in hepatocytes (No1) | PAPS [cytosol] + acetaminophen/paracetamol [cytosol] + 0.00224014 prot_P50225 [extracellular] -> H+ [cytosol] + PAP [cytosol] + sulphate-conjugate-acetaminophen [cytosol] | several | - | SULT1A1 | -
efflux of acetaminophen-sulphate into hepatic vein | ATP [cytosol] + H2O [cytosol] + sulphate-conjugate-acetaminophen [cytosol] -> ADP [cytosol] + H+ [cytosol] + Pi [cytosol] + sulphate-conjugate-acetaminophen [extracellular] | several | - | ABCC3 or ABCC4 | -
oxidation of acetaminophen to 3-OH-acetaminophen in hepatocytes (arm) | H+ + NADPH + O2 + acetaminophen/paracetamol -> pmet_3OHACMPhr | endoplasmic reticulum | - | CYP2E1 or CYP2A6 | -
exit of cerivastatin-M1 into hepatic vein | cerivastatin-M1 [cytosol] -> cerivastatin-M1 [extracellular] | several | - | CYP2C8 or CYP3A4 | -
exit of cerivastatin-M1 into hepatic vein (reversible) | cerivastatin-M1 [extracellular] -> cerivastatin-M1 [cytosol] | several | - | - | -
efflux of cerivastatin-M1 into bile | ATP [cytosol] + H2O [cytosol] + cerivastatin-M1 [cytosol] -> ADP [cytosol] + H+ [cytosol] + Pi [cytosol] + cerivastatin-M1 [extracellular] | several | - | ABCG2 | -
efflux of cerivastatin-M23 into bile | ATP [cytosol] + H2O [cytosol] + cerivastatin-M23 [cytosol] -> ADP [cytosol] + H+ [cytosol] + Pi [cytosol] + cerivastatin-M23 [extracellular] | several | - | ABCG2 | -
exit of cerivastatin-M23 into hepatic vein (reversible) | cerivastatin-M23 [extracellular] -> cerivastatin-M23 [cytosol] | several | - | - | -
exit of cerivastatin-M23 into hepatic vein | cerivastatin-M23 [cytosol] -> cerivastatin-M23 [extracellular] | several | - | - | -
efflux of cerivastatin-M24 into bile | ATP [cytosol] + H2O [cytosol] + cerivastatin-M24 [cytosol] -> ADP [cytosol] + H+ [cytosol] + Pi [cytosol] + cerivastatin-M24 [extracellular] | several | - | ABCG2 | -
uptake of cyclosporine by the enterocytes | cyclosporine [extracellular] -> cyclosporine [cytosol] | several | - | - | -
CSAitr | cyclosporine [cytosol] -> cyclosporine [endoplasmic reticulum] | several | - | - | -
CSAitr (reversible) | cyclosporine [endoplasmic reticulum] -> cyclosporine [cytosol] | several | - | - | -
uptake of cyclosporine by the enterocytes (reversible) | cyclosporine [cytosol] -> cyclosporine [extracellular] | several | - | - | -
efflux of cyclosporine by P-gp from the enterocytes into lumen (No1) | ATP [cytosol] + H2O [cytosol] + cyclosporine [cytosol] + 9.4162e-05 prot_P08183 [extracellular] -> ADP [cytosol] + H+ [cytosol] + Pi [cytosol] + cyclosporine [extracellular] | several | - | ABCB1 | -
oxidation of cyclosporine to AM1 in hepatocytes (arm) | H+ + NADPH + O2 + cyclosporine -> pmet_AM1CSAhr | endoplasmic reticulum | - | CYP3A5 or CYP3A4 | -
oxidation of cyclosporine to AM9 in hepatocytes (arm) | H+ + NADPH + O2 + cyclosporine -> pmet_AM9CSAhr | endoplasmic reticulum | - | CYP3A5 or CYP3A4 | -
uptake of gliclazide into enterocytes | Gliclazide [extracellular] -> Gliclazide [cytosol] | several | - | - | -
GLZitr | Gliclazide [cytosol] -> Gliclazide [endoplasmic reticulum] | several | - | - | -
GLZitr (reversible) | Gliclazide [endoplasmic reticulum] -> Gliclazide [cytosol] | several | - | - | -
uptake of gliclazide into enterocytes (reversible) | Gliclazide [cytosol] -> Gliclazide [extracellular] | several | - | - | -
oxidation of gliclazide to 6-beta-OH-gliclazide in hepatocytes (arm) | H+ + NADPH + O2 + Gliclazide -> pmet_6BHGLZhr | endoplasmic reticulum | - | CYP2D6 or CYP2C9 or CYP2C8 | -
oxidation of gliclazide to 7-beta-OH-gliclazide in hepatocytes (arm) | H+ + NADPH + O2 + Gliclazide -> pmet_7BHGLZhr | endoplasmic reticulum | - | CYP2C9 or CYP2C8 | -
oxidation of gliclazide to methyl-hydroxy-gliclazide in hepatocytes (arm) | H+ + NADPH + O2 + Gliclazide -> pmet_MHGLZhr | endoplasmic reticulum | - | CYP2C18 or CYP2C9 | -
passive diffusion of ibuprofen_R | ibuprofen-R [extracellular] -> ibuprofen-R [cytosol] | several | - | CYP2C9 or CYP2C8 or CYP3A4 | -
IBUP Ritr | ibuprofen-R [cytosol] -> ibuprofen-R [endoplasmic reticulum] | several | - | - | -
IBUP_Ritr (reversible) | ibuprofen-R [endoplasmic reticulum] -> ibuprofen-R [cytosol] | several | - | - | -
passive diffusion of ibuprofen_R (reversible) | ibuprofen-R [cytosol] -> ibuprofen-R [extracellular] | several | - | - | -
thioesterification of ibuprofen_R in hepatocytes (No1) | ATP [cytosol] + CoA [cytosol] + ibuprofen-R [cytosol] + 0.00957854 prot_P33121 [extracellular] -> AMP [cytosol] + PPi [cytosol] + ibuprofen-CoA-R form [cytosol] | several | - | ACSL1 | -
chiral conversion of R to S form of iburpofen in hepatocytes (No1) | ibuprofen-CoA-R form [cytosol] + 4.56121e-06 prot_Q9UHK6 [extracellular] -> ibuprofen-CoA-S form [cytosol] | several | - | AMACR | -
hydrolysis of ibuprofen-CoA in hepatocytes (arm) | H2O + ibuprofen-CoA-S form -> pmet_IBUP_SACOT2 | cytosol | - | ACOT8 or ACOT2 or ACOT4 or ACOT11 | -
chiral conversion of R to S form of iburpofen in hepatocytes (reversible) (No1) | ibuprofen-CoA-S form [cytosol] + 4.56121e-06 prot_Q9UHK6 [extracellular] -> ibuprofen-CoA-R form [cytosol] | several | - | AMACR | -
oxidation of R-ibuprofen to 2-hydroxy-ibuprofen in heaptocytes (arm) | H+ + NADPH + O2 + ibuprofen-R -> pmet_IBUP_RCYP2hep | endoplasmic reticulum | - | CYP2C9 or CYP2C8 or CYP3A4 | -
oxidation of R-ibuprofen to 3-hydroxy-ibuprofen in heaptocytes (arm) | H+ + NADPH + O2 + ibuprofen-R -> pmet_IBUP_RCYP3hep | endoplasmic reticulum | - | CYP2C9 or CYP2C8 or CYP3A4 | -
acid catalyzed rearrangement of 6-beta-hydroxy-lovastatin-acid form | 6'-beta-hydroxy-lovastatin-acid form -> 3'-hydroxy-iso-delta-4',5'-hydroxy acid form of lovastatin | cytosol | - | CYP2C9 or CYP2C8 or CYP3A4 | -
release of 3-hydroxy-iso-delta-4,5-hydroxy acid form of lovastatin into bile (No1) | ATP [cytosol] + H2O [cytosol] + 3'-hydroxy-iso-delta-4',5'-hydroxy acid form of lovastatin [cytosol] + 9.4162e-05 prot_P08183 [extracellular] -> ADP [cytosol] + H+ [cytosol] + Pi [cytosol] + 3'-hydroxy-iso-delta-4',5'-hydroxy acid form of lovastatin [extracellular] | several | - | ABCB1 | -
uptake of losartan via antiport into enterocytes | chloride [cytosol] + Losartan [extracellular] -> chloride [extracellular] + Losartan [cytosol] | several | - | UGT2B7 or UGT2B17 | -
LSTNitr | Losartan [cytosol] -> Losartan [endoplasmic reticulum] | several | - | - | -
LSTNitr (reversible) | Losartan [endoplasmic reticulum] -> Losartan [cytosol] | several | - | - | -
uptake of losartan via antiport into enterocytes (reversible) | chloride [extracellular] + Losartan [cytosol] -> chloride [cytosol] + Losartan [extracellular] | several | - | - | -
efflux of Torasemide into hepatic vein (reversible) | chloride [cytosol] + Torasemide [extracellular] -> chloride [extracellular] + Torasemide [cytosol] | several | - | - | -
efflux of Torasemide into hepatic vein | chloride [extracellular] + Torasemide [cytosol] -> chloride [cytosol] + Torasemide [extracellular] | several | - | - | -
TMDitr | Torasemide [cytosol] -> Torasemide [endoplasmic reticulum] | several | - | - | -
TMDitr (reversible) | Torasemide [endoplasmic reticulum] -> Torasemide [cytosol] | several | - | - | -
tolyl methylhydroxylation of torasemide in hepatocytes (No1) | H+ [endoplasmic reticulum] + NADPH [endoplasmic reticulum] + O2 [endoplasmic reticulum] + Torasemide [endoplasmic reticulum] + 1.17702e-05 prot_P11712 [extracellular] -> H2O [endoplasmic reticulum] + NADP+ [endoplasmic reticulum] + Torasemide-M1 [endoplasmic reticulum] | several | - | CYP2C9 | -
oxidation of torasemide-M1 to M5 in hepatocytes (No1) | O2 [endoplasmic reticulum] + Torasemide-M1 [endoplasmic reticulum] + 1.71468e-05 prot_P11712 [extracellular] -> H+ [endoplasmic reticulum] + H2O [endoplasmic reticulum] + Torasemide-M5 [endoplasmic reticulum] | several | - | CYP2C9 | -
efflux of losartan by P-gp from the enterocytes into lumen (No1) | ATP [cytosol] + H2O [cytosol] + Losartan [cytosol] + 9.4162e-05 prot_P08183 [extracellular] -> ADP [cytosol] + H+ [cytosol] + Pi [cytosol] + Losartan [extracellular] | several | - | ABCB1 | -
oxidation of losartan to active metabolite EXP3174 (M6) in hepatocytes (arm) | O2 + Losartan -> pmet_LST4EXPhr | endoplasmic reticulum | - | CYP2C9 or CYP3A4 | -
oxidation of losartan to Losartan-M1 in hepatocytes (arm) | H+ + NADPH + O2 + Losartan -> pmet_LSTNM1hr | endoplasmic reticulum | - | CYP2C9 or CYP3A4 | -
oxidation of losartan to Losartan-M2 in hepatocytes (arm) | H+ + NADPH + O2 + Losartan -> pmet_LSTNM2hr | endoplasmic reticulum | - | CYP2C9 or CYP3A4 | -
oxidation of losartan to Losartan-M5 in hepatocytes (arm) | H+ + NADPH + O2 + Losartan -> pmet_LSTNM5hr | endoplasmic reticulum | - | CYP2C9 or CYP3A4 | -
glucuronidation of losartan to losartan-M7/Losartan-N2-glucuronide in hepatocytes (arm) | UDP-glucuronate + Losartan -> pmet_LSTNM7hr | endoplasmic reticulum | - | UGT2B7 or UGT2B17 | -
uptake of lovastatin by enterocytes | lovastatin lactone form [extracellular] -> lovastatin lactone form [cytosol] | several | - | CYP3A5 or CYP2C8 or CYP3A4 | -
LVSTitr | lovastatin lactone form [cytosol] -> lovastatin lactone form [endoplasmic reticulum] | several | - | - | -
LVSTitr (reversible) | lovastatin lactone form [endoplasmic reticulum] -> lovastatin lactone form [cytosol] | several | - | - | -
uptake of lovastatin by enterocytes (reversible) | lovastatin lactone form [cytosol] -> lovastatin lactone form [extracellular] | several | - | - | -
conversion of pro-durg lovastatin to active hydroxyacid form in hepatocytes (No1) | H2O [cytosol] + lovastatin lactone form [cytosol] + 2.20109e-08 prot_Q15166 [extracellular] -> H+ [cytosol] + lovastatin-hydroxyacid form [cytosol] | several | - | PON3 | -
LVSTACIDitr | lovastatin-hydroxyacid form [cytosol] -> lovastatin-hydroxyacid form [endoplasmic reticulum] | several | - | - | -
LVSTACIDitr (reversible) | lovastatin-hydroxyacid form [endoplasmic reticulum] -> lovastatin-hydroxyacid form [cytosol] | several | - | - | -
efflux of lovastatin acid by P-gp from the enterocytes into lumen (No1) | ATP [cytosol] + H2O [cytosol] + lovastatin-hydroxyacid form [cytosol] + 9.4162e-05 prot_P08183 [extracellular] -> ADP [cytosol] + H+ [cytosol] + Pi [cytosol] + lovastatin-hydroxyacid form [extracellular] | several | - | ABCB1 | -
hydroxylation of lovastatin-hydroxyacid form to 6-beta-hydroxy-lovastatin-acid form (arm) | H+ + NADPH + O2 + lovastatin-hydroxyacid form -> pmet_LVSTACOXD6Hhep | endoplasmic reticulum | - | CYP3A5 or CYP2C8 or CYP3A4 | -
hydroxylation of lovastatin-hydroxyacid form to 6-beta-hydroxy-lovastatin-acid form (arm) | H+ + NADPH + O2 + lovastatin-hydroxyacid form -> pmet_LVSTACOXD6MEhep | endoplasmic reticulum | - | CYP3A5 or CYP2C8 or CYP3A4 | -
efflux of lovastatin lactone by P-gp from the enterocytes into lumen (No1) | ATP [cytosol] + H2O [cytosol] + lovastatin lactone form [cytosol] + 9.4162e-05 prot_P08183 [extracellular] -> ADP [cytosol] + H+ [cytosol] + Pi [cytosol] + lovastatin lactone form [extracellular] | several | - | ABCB1 | -
oxidation of lovastatin to 3-hydroxy-lovastatin in hepatocytes (arm) | H+ + NADPH + O2 + lovastatin lactone form -> pmet_LVSTOXD3Hhep | endoplasmic reticulum | - | CYP3A5 or CYP2C8 or CYP3A4 | -
oxidation of lovastatin to 6-beta-hydroxy-lovastatin in hepatocytes (arm) | H+ + NADPH + O2 + lovastatin lactone form -> pmet_LVSTOXD6Hhep | endoplasmic reticulum | - | CYP3A5 or CYP2C8 or CYP3A4 | -
oxidation of lovastatin to 6-exomethylene-lovastatin in hepatocytes (arm) | H+ + NADPH + O2 + lovastatin lactone form -> pmet_LVSTOXD6METhep | endoplasmic reticulum | - | CYP3A5 or CYP2C8 or CYP3A4 | -
uptake of midazolam by enterocytes | Midazolam [extracellular] -> Midazolam [cytosol] | several | - | - | -
MDZitr | Midazolam [cytosol] -> Midazolam [endoplasmic reticulum] | several | - | - | -
MDZitr (reversible) | Midazolam [endoplasmic reticulum] -> Midazolam [cytosol] | several | - | - | -
uptake of midazolam by enterocytes (reversible) | Midazolam [cytosol] -> Midazolam [extracellular] | several | - | - | -
efflux of midazolam by P-gp from the enterocytes into lumen (No1) | ATP [cytosol] + H2O [cytosol] + Midazolam [cytosol] + 9.4162e-05 prot_P08183 [extracellular] -> ADP [cytosol] + H+ [cytosol] + Pi [cytosol] + Midazolam [extracellular] | several | - | ABCB1 | -
oxidation of midazolam to 1-OH-midazolam in hepatocytes (arm) | H+ + NADPH + O2 + Midazolam -> pmet_1OHMDZhr | endoplasmic reticulum | - | CYP3A5 or CYP3A4 | -
oxidation of midazolam to 4-OH-midazolam in hepatocytes (arm) | H+ + NADPH + O2 + Midazolam -> pmet_4OHMDZhr | endoplasmic reticulum | - | CYP3A5 or CYP3A4 | -
efflux of acetaminophen-mercapturate-conjugate from enterocytes into portal blood | ATP [cytosol] + H2O [cytosol] + acetaminophen-mercapturate-conjugate/N-acetyl-cysteine-acetaminophen [cytosol] -> ADP [cytosol] + H+ [cytosol] + Pi [cytosol] + acetaminophen-mercapturate-conjugate/N-acetyl-cysteine-acetaminophen [extracellular] | several | - | ABCC3 | -
uptake of acetaminophen-mercapturate-conjugate by the hepatocytes | ATP [cytosol] + H2O [cytosol] + acetaminophen-mercapturate-conjugate/N-acetyl-cysteine-acetaminophen [extracellular] -> ADP [cytosol] + H+ [cytosol] + Pi [cytosol] + acetaminophen-mercapturate-conjugate/N-acetyl-cysteine-acetaminophen [cytosol] | several | - | ABCC3 | -
exit of acid metabolite of nifedipine into portal vein | acid metabolite of nifedipine [cytosol] -> acid metabolite of nifedipine [extracellular] | several | - | CYP3A5 or CYP3A4 | -
exit of acid metabolite of nifedipine into portal vein (reversible) | acid metabolite of nifedipine [extracellular] -> acid metabolite of nifedipine [cytosol] | several | - | - | -
NFDACitr (reversible) | acid metabolite of nifedipine [cytosol] -> acid metabolite of nifedipine [endoplasmic reticulum] | several | - | - | -
NFDACitr | acid metabolite of nifedipine [endoplasmic reticulum] -> acid metabolite of nifedipine [cytosol] | several | - | - | -
oxidation of acid metabolite of nifedipine in hepatocytes (arm) | H+ + NADPH + O2 + acid metabolite of nifedipine -> pmet_NFDACOXDhc | endoplasmic reticulum | - | CYP3A5 or CYP3A4 | -
uptake of oxypurinol by hepatocytes | oxypurinol [extracellular] -> oxypurinol [cytosol] | several | - | SLC22A7 | -
uptake of oxypurinol by hepatocytes (reversible) | oxypurinol [cytosol] -> oxypurinol [extracellular] | several | - | SLC22A7 | -
efflux of pravastatin glucuronide into bile | ATP [cytosol] + H2O [cytosol] + pravastatin glucuronide [cytosol] -> ADP [cytosol] + H+ [cytosol] + Pi [cytosol] + pravastatin glucuronide [extracellular] | several | - | ABCC2 or ABCB11 or ABCG2 | -
exit of pravastatin glucuronide into hepatic vein (reversible) | pravastatin glucuronide [extracellular] -> pravastatin glucuronide [cytosol] | several | - | - | -
exit of pravastatin glucuronide into hepatic vein | pravastatin glucuronide [cytosol] -> pravastatin glucuronide [extracellular] | several | - | - | -
uptake of tacrolimus by enterocytes | Tacrolimus [extracellular] -> Tacrolimus [cytosol] | several | - | - | -
TACRitr | Tacrolimus [cytosol] -> Tacrolimus [endoplasmic reticulum] | several | - | - | -
TACRitr (reversible) | Tacrolimus [endoplasmic reticulum] -> Tacrolimus [cytosol] | several | - | - | -
uptake of tacrolimus by enterocytes (reversible) | Tacrolimus [cytosol] -> Tacrolimus [extracellular] | several | - | - | -
efflux of tacrolimus into intestinal lumen by P-gp (No1) | ATP [cytosol] + H2O [cytosol] + Tacrolimus [cytosol] + 9.4162e-05 prot_P08183 [extracellular] -> ADP [cytosol] + H+ [cytosol] + Pi [cytosol] + Tacrolimus [extracellular] | several | - | ABCB1 | -
oxidation of tacrolimus in hepatocytes (arm) | H+ + NADPH + O2 + Tacrolimus -> pmet_12HTACRhr | endoplasmic reticulum | - | CYP3A5 or CYP3A4 | -
efflux of triol metabolite of pravastatin into bile | ATP [cytosol] + H2O [cytosol] + triol metabolite of pravastatin [cytosol] -> ADP [cytosol] + H+ [cytosol] + Pi [cytosol] + triol metabolite of pravastatin [extracellular] | several | - | ABCC2 or ABCB11 or ABCG2 | -
exit of triol metabolite of pravastatin into hepatic vein (reversible) | triol metabolite of pravastatin [extracellular] -> triol metabolite of pravastatin [cytosol] | several | - | - | -
exit of triol metabolite of pravastatin into hepatic vein | triol metabolite of pravastatin [cytosol] -> triol metabolite of pravastatin [extracellular] | several | - | - | -
3HIBUP Ritr | 3-hydroxy R-ibuprofen [endoplasmic reticulum] -> 3-hydroxy R-ibuprofen [cytosol] | several | - | - | -
3HIBUP_Ritr (reversible) | 3-hydroxy R-ibuprofen [cytosol] -> 3-hydroxy R-ibuprofen [endoplasmic reticulum] | several | - | - | -
oxidation of R-3-hydroxy ibuprofen to R-carboxy ibuprofen (No1) | O2 [cytosol] + 3-hydroxy R-ibuprofen [cytosol] + 1.71468e-05 prot_P11712 [extracellular] -> H+ [cytosol] + H2O [cytosol] + R-carboxy ibuprofen [cytosol] | several | - | CYP2C9 | -
3HLVSTitr | 3''-hydroxy-lovastatin lactone form [endoplasmic reticulum] -> 3''-hydroxy-lovastatin lactone form [cytosol] | several | - | - | -
3HLVSTitr (reversible) | 3''-hydroxy-lovastatin lactone form [cytosol] -> 3''-hydroxy-lovastatin lactone form [endoplasmic reticulum] | several | - | - | -
conversion of 3-hydroxy-lovastatin lactone to acid form (No1) | H2O [cytosol] + 3''-hydroxy-lovastatin lactone form [cytosol] + 2.20109e-08 prot_Q15166 [extracellular] -> H+ [cytosol] + 3''-hydroxy-lovastatin acid form [cytosol] | several | - | PON3 | -
3HSMVitr | 3'-hydroxy-simvastatin-lactone form [endoplasmic reticulum] -> 3'-hydroxy-simvastatin-lactone form [cytosol] | several | - | - | -
3HSMVitr (reversible) | 3'-hydroxy-simvastatin-lactone form [cytosol] -> 3'-hydroxy-simvastatin-lactone form [endoplasmic reticulum] | several | - | - | -
conversion of 3-hydroxy simvastatin lactone to acid form (No1) | H2O [cytosol] + 3'-hydroxy-simvastatin-lactone form [cytosol] + 2.20109e-08 prot_Q15166 [extracellular] -> H+ [cytosol] + 3'-hydroxy-simvastatin-acid form [cytosol] | several | - | PON3 | -
6CSMVitr | 6'-beta-carboxy-simvastatin-lactone form [cytosol] -> 6'-beta-carboxy-simvastatin-lactone form [endoplasmic reticulum] | several | - | - | -
6CSMVitr (reversible) | 6'-beta-carboxy-simvastatin-lactone form [endoplasmic reticulum] -> 6'-beta-carboxy-simvastatin-lactone form [cytosol] | several | - | - | -
conversion of 6-beta-carboxy simvastatin lactone to acid form (No1) | H2O [cytosol] + 6'-beta-carboxy-simvastatin-lactone form [cytosol] + 2.20109e-08 prot_Q15166 [extracellular] -> H+ [cytosol] + 6'-beta-carboxy-simvastatin-acid form [cytosol] | several | - | PON3 | -
6HLVSTitr | 6'-beta-hydroxy-lovastatin lactone form [endoplasmic reticulum] -> 6'-beta-hydroxy-lovastatin lactone form [cytosol] | several | - | - | -
6HLVSTitr (reversible) | 6'-beta-hydroxy-lovastatin lactone form [cytosol] -> 6'-beta-hydroxy-lovastatin lactone form [endoplasmic reticulum] | several | - | - | -
conversion of lactone form of 6-beta-hydroxy-lovastatin to acid form (No1) | H2O [cytosol] + 6'-beta-hydroxy-lovastatin lactone form [cytosol] + 2.20109e-08 prot_Q15166 [extracellular] -> H+ [cytosol] + 6'-beta-hydroxy-lovastatin-acid form [cytosol] | several | - | PON3 | -
6HMSMVitr | 6'-beta-hydroxy-methyl-simvastatin-lactone form [cytosol] -> 6'-beta-hydroxy-methyl-simvastatin-lactone form [endoplasmic reticulum] | several | - | - | -
6HMSMVitr (reversible) | 6'-beta-hydroxy-methyl-simvastatin-lactone form [endoplasmic reticulum] -> 6'-beta-hydroxy-methyl-simvastatin-lactone form [cytosol] | several | - | - | -
conversion of 6-beta-hydroxy-methyl simvastatin lactone to acid form (No1) | H2O [cytosol] + 6'-beta-hydroxy-methyl-simvastatin-lactone form [cytosol] + 2.20109e-08 prot_Q15166 [extracellular] -> H+ [cytosol] + 6'-beta-hydroxy-methyl-simvastatin-acid form [cytosol] | several | - | PON3 | -
6HSMVitr | 6'-beta-hydroxy simvastatin lactone [endoplasmic reticulum] -> 6'-beta-hydroxy simvastatin lactone [cytosol] | several | - | - | -
6HSMVitr (reversible) | 6'-beta-hydroxy simvastatin lactone [cytosol] -> 6'-beta-hydroxy simvastatin lactone [endoplasmic reticulum] | several | - | - | -
acid catalyzed rearrangement of 6-beta-hydroxy-simvastatin to 3-hydroxy simvastatin (arm) | 6'-beta-hydroxy simvastatin lactone -> pmet_3HSMVhep | endoplasmic reticulum | - | CYP2D6 or CYP3A5 or CYP2C8 or CYP3A4 | -
conversion of 6-beta-hydroxy simvastatin lactone to acid form (No1) | H2O [cytosol] + 6'-beta-hydroxy simvastatin lactone [cytosol] + 2.20109e-08 prot_Q15166 [extracellular] -> H+ [cytosol] + 6'-beta-hydroxy simvastatin acid [cytosol] | several | - | PON3 | -
6MELVSTitr | 6'-exomethylene-lovastatin lactone form [endoplasmic reticulum] -> 6'-exomethylene-lovastatin lactone form [cytosol] | several | - | - | -
6MELVSTitr (reversible) | 6'-exomethylene-lovastatin lactone form [cytosol] -> 6'-exomethylene-lovastatin lactone form [endoplasmic reticulum] | several | - | - | -
conversion of lactone form of 6-exomethylene-lovastatin to acid form (No1) | H2O [cytosol] + 6'-exomethylene-lovastatin lactone form [cytosol] + 2.20109e-08 prot_Q15166 [extracellular] -> H+ [cytosol] + 6'-exomethylene-lovastatin-acid form [cytosol] | several | - | PON3 | -
release of 6-exomethylene-lovastatin-acid form into bile (No1) | ATP [cytosol] + H2O [cytosol] + 6'-exomethylene-lovastatin-acid form [cytosol] + 9.4162e-05 prot_P08183 [extracellular] -> ADP [cytosol] + H+ [cytosol] + Pi [cytosol] + 6'-exomethylene-lovastatin-acid form [extracellular] | several | - | ABCB1 | -
CARIBUP Sitr | S-carboxy ibuprofen [cytosol] -> S-carboxy ibuprofen [endoplasmic reticulum] | several | - | - | -
CARIBUP_Sitr (reversible) | S-carboxy ibuprofen [endoplasmic reticulum] -> S-carboxy ibuprofen [cytosol] | several | - | - | -
glucuronidation of S-carboxy ibuprofen (No1) | UDP-glucuronate [endoplasmic reticulum] + S-carboxy ibuprofen [endoplasmic reticulum] + 1.93992e-07 prot_P16662 [extracellular] -> UDP [endoplasmic reticulum] + S-carboxy ibuprofen glucuronide [endoplasmic reticulum] | several | - | UGT2B7 | -
CRVSM24itr | cerivastatin-M24 [endoplasmic reticulum] -> cerivastatin-M24 [cytosol] | several | - | - | -
CRVSM24itr (reversible) | cerivastatin-M24 [cytosol] -> cerivastatin-M24 [endoplasmic reticulum] | several | - | - | -
IBUP Sitr | ibuprofen-S [cytosol] -> ibuprofen-S [endoplasmic reticulum] | several | - | - | -
IBUP_Sitr (reversible) | ibuprofen-S [endoplasmic reticulum] -> ibuprofen-S [cytosol] | several | - | - | -
glucuronidation of ibuprofen in hepatocytes (No1) | UDP-glucuronate [endoplasmic reticulum] + ibuprofen-S [endoplasmic reticulum] + 1.93992e-07 prot_P16662 [extracellular] -> UDP [endoplasmic reticulum] + ibuprofen acyl glucuronide [endoplasmic reticulum] | several | - | UGT2B7 | -
oxidation of S-ibuprofen to 1-hydroxy ibuprofen (No1) | H+ [endoplasmic reticulum] + NADPH [endoplasmic reticulum] + O2 [endoplasmic reticulum] + ibuprofen-S [endoplasmic reticulum] + 1.17702e-05 prot_P11712 [extracellular] -> H2O [endoplasmic reticulum] + NADP+ [endoplasmic reticulum] + 1-hydroxy S-ibuprofen [endoplasmic reticulum] | several | - | CYP2C9 | -
glucuronidation of 1-hydroxy ibuprofen (No1) | UDP-glucuronate [endoplasmic reticulum] + 1-hydroxy S-ibuprofen [endoplasmic reticulum] + 1.93992e-07 prot_P16662 [extracellular] -> UDP [endoplasmic reticulum] + 1-hydroxy S-ibuprofen-glucuronide [endoplasmic reticulum] | several | - | UGT2B7 | -
oxidation of S-ibuprofen to 2-hydroxy-ibuprofen in heaptocytes (arm) | H+ + NADPH + O2 + ibuprofen-S -> pmet_IBUP_SCYP2hep | endoplasmic reticulum | - | CYP2C9 or CYP2C8 or CYP3A4 | -
oxidation of S-ibuprofen to 3-hydroxy-ibuprofen in heaptocytes (arm) | H+ + NADPH + O2 + ibuprofen-S -> pmet_IBUP_SCYP3hep | endoplasmic reticulum | - | CYP2C9 or CYP2C8 or CYP3A4 | -
3HIBUP Sitr | 3-hydroxy S-ibuprofen [endoplasmic reticulum] -> 3-hydroxy S-ibuprofen [cytosol] | several | - | - | -
3HIBUP_Sitr (reversible) | 3-hydroxy S-ibuprofen [cytosol] -> 3-hydroxy S-ibuprofen [endoplasmic reticulum] | several | - | - | -
glucuronidation of S-3-hydroxy ibuprofen (No1) | UDP-glucuronate [endoplasmic reticulum] + 3-hydroxy S-ibuprofen [endoplasmic reticulum] + 1.93992e-07 prot_P16662 [extracellular] -> UDP [endoplasmic reticulum] + 3-hydroxy S-ibuprofen-glucuronide [endoplasmic reticulum] | several | - | UGT2B7 | -
oxidation of S-3-hydroxy ibuprofen to S-carboxy ibuprofen (No1) | O2 [cytosol] + 3-hydroxy S-ibuprofen [cytosol] + 1.71468e-05 prot_P11712 [extracellular] -> H+ [cytosol] + H2O [cytosol] + S-carboxy ibuprofen [cytosol] | several | - | CYP2C9 | -

Subsystem: Drug metabolism